D-Arginine and D-ornithine metabolism in Burkholderia mallei (strain NCTC 10247)
Subsystem of Path2Models BMID000000140227, a genome-scale metabolic model of Burkholderia mallei (strain NCTC 10247). It holds 3 reactions and 1 gene.
The model assigns no subsystems; reactions are grouped by the KEGG pathway of their KEGG reaction, so a group may be only a fragment of its pathway. Arrows are two-way because the pipeline did not curate directions.

1. D-Arginine:2-oxoglutarate aminotransferase, EC 2.6.1.21
   D-argininium(1+) + a 2-oxocarboxylate <=> 5-guanidino-2-oxopentanoate + a D-amino acid  (intracellular)
   Genes: BMA10247_3191

2. D-Ornithine:2-oxoglutarate aminotransferase, EC 2.6.1.21
   D-ornithinium(1+) + a 2-oxocarboxylate <=> 5-amino-2-oxopentanoic acid zwitterion + a D-amino acid  (intracellular)
   Genes: BMA10247_3191

3. D-Ornithine:oxygen oxidoreductase (deaminating), EC 1.4.3.3
   NH4(+) + 5-amino-2-oxopentanoic acid zwitterion + hydrogen peroxide <=> D-ornithinium(1+) + H2O + dioxygen  (intracellular)
   Genes: BMA10247_3191